One subsystem of AGORA2 Escherichia coli 2860050, a genome-scale metabolic model of Escherichia coli 2860050, version 2.01: 13 reactions and 19 genes.

- S-Alkyl-L-cysteine S-oxide <=> 2-aminoacrylic acid + Alkyl sulfenate in the cytosol. S-Alkyl-L-cysteine S-oxide alkyl-sulfenate-lyase, encoded by WP_000763931.1 or EC2860050_RS17345.
- Menaquinol 8 + Phosphoadenosine phosphosulfate => 2 H+ + Menaquinone 8 + adenosine 3,5-bismonophosphate(4-) + Sulfite in the cytosol. Adenosine phosphosulfate reductase (Menaquinol) (EC 1.8.4.8), encoded by 1116021.3.3057_12.peg.
- 5 H+ + 3 NADPH + Sulfite => 3 H2O + Hydrogen sulfide + 3 NADP+ in the cytosol. sulfite reductase (NADPH2) (EC 1.8.1.2), encoded by 1116021.3.3058_14.peg or 1116021.3.3059_15.peg.
- 2 Reduced glutathione + thiosulfate(2-) <=> Oxidized glutathione + Hydrogen sulfide + Sulfite in the cytosol. Thiosulfate thiol sulfurtransferase, encoded by WP_000144602.1.
- hydrogen cyanide + thiosulfate(2-) <=> H+ + Sulfite + thiocyanate in the cytosol. Thiosulfate Sulfurtransferase (EC 2.8.1.1), encoded by EC2860050_RS19425.
- 2 Aryl thiol + Hydroperoxide <=> H2O + alcohol + Oxidized thiol-containing reductant (R-S-S-R) in the cytosol. thiol-containing-reductant:hydroperoxide oxidoreductase, encoded by WP_001068682.1.
- Acetoacetate + Coenzyme M + NADP+ <=> CO2 + NADPH + 2-(2-Oxopropylthio)ethanesulfonate in the cytosol. 2-mercaptoethanesulfonate,acetoacetate:NADP+ oxidoreductase, encoded by WP_001711649.1.
- H2O + S-Methyl-3-phospho-1-thio-D-glycerate <=> H+ + S-Methyl-1-thio-D-glycerate + phosphate in the cytosol. S-Methyl-3-phospho-1-thio-D-glycerate phosphohydrolase, encoded by WP_000032688.1 or EC2860050_RS19225.
- phosphate + Sulfoacetaldehyde => Acetyl phosphate + H+ + Sulfite in the cytosol. Sulfoacetaldehyde acetyltransferase (EC 2.3.3.15), encoded by EC2860050_RS01515 or WP_001285909.1.
- ATP + GTP + H2O + sulfate => 5-adenylyl sulfate(2-) + GDP + phosphate + Diphosphate in the cytosol. Sulfate adenyltransferase (EC 2.7.7.4), encoded by (WP_000372105.1 or EC2860050_RS15450) and EC2860050_RS15445.
- Reduced FMN + O2 + Taurine => Aminoacetaldehyde + FMN + H2O + H+ + Sulfite in the cytosol. FMN-dependent monooxygenase taurine, encoded by EC2860050_RS05005.
- H2O + Phosphoadenosine phosphosulfate + Reduced thioredoxin => AMP + 2 H+ + phosphate + Sulfite + Oxidized thioredoxin in the cytosol. AMP,sulfite:thioredoxin-disulfide oxidoreductase(adenosine-5-phosphosulfate-forming) (EC 1.8.4.10), encoded by EC2860050_RS15505 and unknown gene.
- H+ + NADPH + Oxidized thioredoxin <=> NADP+ + Reduced thioredoxin in the cytosol. Thioredoxin reductase (EC 1.8.1.9), encoded by EC2860050_RS04765.

Subsystem: Sulfur metabolism